One subsystem of AGORA2 Salmonella enterica subsp enterica serovar Enteritidis str 642044 4 1, a genome-scale metabolic model of Salmonella enterica subsp enterica serovar Enteritidis str 642044 4 1, version 2.01: 29 reactions and 38 genes.

reaction | equation | compartment | EC | gene rule | PMID
Methyltransferase | 5 Methyltetrahydropteroyltri L glutamate + S-Adenosyl-L-homocysteine + H+ <=> S-Adenosyl-L-methionine + Tetrahydropteroyltri L glutamate | cytosol | 2.1.1.- | WP_000154187.1 or SEEE4441_RS25780 | -
S-adenosyl-L-methionine:S-adenosyl-L-methionine 3-amino-3-carboxypropyltransferase | 3 S-Adenosyl-L-methionine <=> 3 5-Methylthioadenosine + 4 H+ + Nicotianamine | cytosol | - | WP_001543196.1 or SEEE4441_RS37460 | -
Adenosylhomocysteinase | S-Adenosyl-L-homocysteine + H2O <=> Adenosine + L-homocysteine | cytosol | 3.3.1.1 | WP_001007166.1 | -
Cystathionine Beta-Synthase | L-homocysteine + L-serine => L-cystathionine + H2O | cytosol | 4.2.1.22 | 984218.3.2845_5.peg or 984218.3.4432_7.peg | -
cystathionine b-lyase | L-cystathionine + H2O => L-homocysteine + Ammonium + Pyruvate | cytosol | 4.4.1.8 | 984218.3.3633_18.peg | -
Methionine Synthase | 5-Methyltetrahydrofolate + L-homocysteine => H+ + L-methionine + 5,6,7,8-Tetrahydrofolate | cytosol | 2.1.1.13 | 984218.3.1796.peg | -
Methionine Adenosyltransferase | ATP + H2O + L-methionine => S-Adenosyl-L-methionine + phosphate + Diphosphate | cytosol | 2.5.1.6 | SEEE4441_RS41505 | -
methionine g lyase | H2O + L-methionine => 2-Oxobutanoate + Methanethiol + Ammonium | cytosol | 4.4.1.11 | SEEE4441_RS35965 | -
O-succinylhomoserine lyase (elimination), reversible | H2O + O-Succinyl-L-homoserine <=> 2-Oxobutanoate + H+ + Ammonium + Succinate | cytosol | 4.2.99.9 | WP_000197216.1 or SEEE4441_RS29665 or SEEE4441_RS40055 | -
O-succinylhomoserine lyase reversible | L-cysteine + O-Succinyl-L-homoserine <=> L-cystathionine + H+ + Succinate | cytosol | 4.2.99.9 | SEEE4441_RS40055 or SEEE4441_RS29665 or WP_000197216.1 | -
L-methionine methanethiol-lyase | L-methionine <=> 2-Aminobut-2-enoate + Methanethiol | cytosol | - | SEEE4441_RS35965 | -
L-methionine-S-oxide reductase, reversible | L-Methionine Sulfoxide + Reduced thioredoxin <=> H2O + L-methionine + Oxidized thioredoxin | cytosol | 1.8.4.13, 1.8.4.14 | SEEE4441_RS31695 | -
cysteine synthase (Thiosulfate) | O-Acetyl-L-serine + Reduced thioredoxin + thiosulfate(2-) <=> Acetate + L-cysteine + H+ + Sulfite + Oxidized thioredoxin | cytosol | 2.5.1.47 | SEEE4441_RS37460 or WP_001543196.1 | -
Cysteine Desulfhydrase | L-cysteine + H2O => Hydrogen sulfide + Ammonium + Pyruvate | cytosol | 4.4.1.1 | WP_000130274.1 or SEEE4441_RS41160 | -
cysteine synthase | O-Acetyl-L-serine + Hydrogen sulfide => Acetate + L-cysteine + H+ | cytosol | 2.5.1.47 | 984218.3.2845_5.peg or 984218.3.4432_7.peg | -
Cysteine Transaminase | 2-Oxoglutarate + L-cysteine <=> L-glutamate + 3-mercaptopyruvate | cytosol | 2.6.1.1, 2.6.1.3 | WP_000612080.1 | -
2-keto-4-methylthiobutyrate transamination | 2-keto-4-methylthiobutyrate + L-glutamate => 2-Oxoglutarate + L-methionine | cytosol | 2.6.1.5, 2.6.1.57 | SEEE4441_RS45545 | -
3-Mercaptopyruvate:Cyanide Sulfurtransferase | 3-mercaptopyruvate + Sulfite => Pyruvate + thiosulfate(2-) | cytosol | 2.8.1.2 | SEEE4441_RS27900 or WP_000090727.1 | -
3-sulfolactate bisulfite-lyase | 3-Sulfolactate <=> H+ + Pyruvate + Sulfite | cytosol | - | WP_001237787.1 or SEEE4441_RS33455 | -
3-Mercaptolactate:NAD+ Oxidoreductase | 3-Mercaptolactate + NAD+ <=> H+ + 3-mercaptopyruvate + NADH | cytosol | 1.1.1.27 | SEEE4441_RS38060 | -
3-Mercaptopyruvate Sulfurtransferase | hydrogen cyanide + 3-mercaptopyruvate => H+ + Pyruvate + thiocyanate | cytosol | 2.8.1.2 | SEEE4441_RS27900 or WP_000090727.1 | -
O-Acetyl-L-homoserine succinate-lyase (adding cysteine) | O-Acetyl-L-homoserine + L-cysteine => Acetate + L-cystathionine + H+ | cytosol | 2.5.1.48 | 984218.3.3406.peg | -
5 methyltetrahydropteroyltriglutamate homocysteine S methyltransferase | 5 Methyltetrahydropteroyltri L glutamate + L-homocysteine => L-methionine + Tetrahydropteroyltri L glutamate | cytosol | 2.1.1.14 | 984218.3.286_18.peg | -
S-adenosylhomocysteine nucleosidase reversible | S-Adenosyl-L-homocysteine + H2O <=> Adenine + S-Ribosyl-L-homocysteine | cytosol | 3.2.2.9 | SEEE4441_RS28565 and SEEE4441_RS28565 | -
S-ribosylhomocysteine cleavage enzyme | S-Ribosyl-L-homocysteine => 4,5-dihydroxy-2,3-pentanedione + L-homocysteine | cytosol | 4.4.1.21 | WP_001130194.1 or SEEE4441_RS33315 | -
homoserine O-succinyltransferase | L-homoserine + Succinyl-CoA => CoA + O-Succinyl-L-homoserine | cytosol | 2.3.1.46 | 984218.3.1804.peg | -
RE3009C | Phosphoadenosine phosphosulfate + Reduced thioredoxin => 2 H+ + adenosine 3,5-bismonophosphate(4-) + Sulfite + Oxidized thioredoxin | cytosol | - | (SEEE4441_RS43560 and unknown gene) or WP_000534676.1 | -
Serine acetyltransferase (EC 2.3.1.30) | Acetyl-CoA + L-serine => O-Acetyl-L-serine + CoA | cytosol | 2.3.1.30 | 984218.3.2968_1.peg | -
L-Serine Ammonia-Lyase Ec:4.3.1.17 | L-serine => Ammonium + Pyruvate | cytosol | 4.3.1.17 | WP_000622076.1 or ((SEEE4441_RS38310 or SEEE4441_RS40765 or SEEE4441_RS39300 or SEEE4441_RS35235) and (SEEE4441_RS35235 or SEEE4441_RS40765 or SEEE4441_RS39300 or SEEE4441_RS38310)) | -

Genes: WP_000154187.1, SEEE4441_RS25780, WP_001007166.1, SEEE4441_RS28565, WP_001543196.1, SEEE4441_RS37460, WP_000130274.1, SEEE4441_RS41160, 984218.3.2845_5.peg, 984218.3.4432_7.peg, WP_000612080.1, 984218.3.3633_18.peg, SEEE4441_RS27900, WP_000090727.1, 984218.3.1804.peg, SEEE4441_RS38060, SEEE4441_RS41505, 984218.3.3406.peg, SEEE4441_RS35965, 984218.3.1796.peg, SEEE4441_RS31695, 984218.3.286_18.peg, SEEE4441_RS43560, WP_000534676.1, WP_001130194.1, SEEE4441_RS33315, 984218.3.2968_1.peg, SEEE4441_RS40055, SEEE4441_RS29665, WP_000197216.1, WP_001237787.1, SEEE4441_RS33455, SEEE4441_RS45545, WP_000622076.1, SEEE4441_RS38310, SEEE4441_RS40765, SEEE4441_RS39300, SEEE4441_RS35235

Subsystem: Methionine and cysteine metabolism